Carnobacterium_maltaromaticum_S39_bc39_testmultiplegenomes (TheMEMOLab/SalmonMicrobialGenomeAtlas_SMGA): Lipopolysaccharide biosynthesis
Organism: Carnobacterium maltaromaticum
30 reactions and 2 genes.

- D-Arabinose 5-phosphate + H2O + Phosphoenolpyruvate <-> 3-Deoxy-D-manno-octulosonate 8-phosphate + phosphate in the cytosol. 3-deoxy-D-manno-octulosonic-acid 8-phosphate synthease, reversible, no gene assigned.
- H2O + 3-Deoxy-D-manno-octulosonate 8-phosphate -> 3-Deoxy-D-manno-2-octulosonate + phosphate in the cytosol. 3-deoxy-manno-octulosonate-8-phosphatase (EC 3.1.3.45), no gene assigned.
- CTP + 3-Deoxy-D-manno-2-octulosonate -> CMP-3-deoxy-D-manno-octulosonate + Diphosphate in the cytosol. 3-deoxy-manno-octulosonate cytidylyltransferase (EC 2.7.7.38), no gene assigned.
- CMP-3-deoxy-D-manno-octulosonate + KDO-lipid IV(A) <-> CMP + H+ + KDO(2)-lipid IV(A) in the cytosol. 3-deoxy-D-manno-octulosonic acid transferase, no gene assigned.
- Dodecanoyl-ACP (n-C12:0ACP) + KDO(2)-lipid IV(A) -> acyl carrier protein + KDO(2)-lipid IV(A) with laurate in the cytosol. Endotoxin Synthesis (lauroyl transferase) (EC 2.3.1.241), no gene assigned.
- KDO(2)-lipid IV(A) with laurate + Myristoyl-ACP (n-C14:0ACP) -> acyl carrier protein + KDO(2)-lipid (A) in the cytosol. Endotoxin Synthesis (myristoyl transferase) (EC 2.3.1.243), no gene assigned.
- ADP-L-glycero-D-manno-heptose + KDO(2)-lipid (A) -> ADP + H+ + heptosyl-kdo2-lipidA in the cytosol. heptosyltransferase I (LPS core synthesis) (EC 2.4), no gene assigned.
- ADP-L-glycero-D-manno-heptose + heptosyl-kdo2-lipidA -> ADP + H+ + heptosyl-heptosyl-kdo2-lipidA in the cytosol. heptosyltransferase II (LPS core synthesis) (EC 2), no gene assigned.
- ATP + heptosyl-heptosyl-kdo2-lipidA -> ADP + H+ + phospho-heptosyl-heptosyl-kdo2-lipidA in the cytosol. LPS heptose kinase I (LPS core synthesis), no gene assigned.
- ADP-L-glycero-D-manno-heptose + phospho-heptosyl-heptosyl-kdo2-lipidA -> ADP + H+ + heptosyl-phospho-heptosyl-heptosyl-kdo2-lipidA in the cytosol. heptosyltransferase III (LPS core synthesis), no gene assigned.
- ATP + heptosyl-phospho-heptosyl-heptosyl-kdo2-lipidA -> ADP + H+ + phospho-heptosyl-phospho-heptosyl-heptosyl-kdo2-lipidA in the cytosol. LPS heptose kinase II (LPS core synthesis), no gene assigned.
- CMP-3-deoxy-D-manno-octulosonate + phospho-heptosyl-phospho-heptosyl-heptosyl-kdo2-lipidA -> CMP + H+ + kdo-phospho-heptosyl-phospho-heptosyl-heptosyl-kdo2-lipidA in the cytosol. 3-deoxy-D-manno-octulosonic acid transferase III (LPS core biosynthesis), no gene assigned.
- dTDP-L-rhamnose + kdo-phospho-heptosyl-phospho-heptosyl-heptosyl-kdo2-lipidA -> dTDP + H+ + inner core oligosaccharide lipid A (E coli) in the cytosol. rhamnosyltransferase I (LPS core biosynthesis), no gene assigned.
- inner core oligosaccharide lipid A (E coli) + UDPglucose -> glucosyl-inner core oligosaccharide lipid A + H+ + UDP in the cytosol. glucosyltransferase I (LPS core synthesis), no gene assigned.
- glucosyl-inner core oligosaccharide lipid A + UDPglucose -> galactosyl-glucosyl-inner core oligosaccharide lipid A + H+ + UDP in the cytosol. galactosyltransferase I (LPS core synthesis), no gene assigned.
- galactosyl-glucosyl-inner core oligosaccharide lipid A + UDPglucose -> glucosyl-galactosyl-glucosyl-inner core oligosaccharide lipid A + H+ + UDP in the cytosol. glucosyltransferase II (LPS core synthesis), no gene assigned.
- glucosyl-galactosyl-glucosyl-inner core oligosaccharide lipid A + UDPglucose -> glucosyl-glucosyl-galactosyl-glucosyl-inner core oligosaccharide lipid A + H+ + UDP in the cytosol. glucosyltransferase III (LPS core synthesis), no gene assigned.
- ADP-L-glycero-D-manno-heptose + glucosyl-glucosyl-galactosyl-glucosyl-inner core oligosaccharide lipid A -> ADP + core oligosaccharide lipid A + H+ in the cytosol. heptosyltransferase IV (LPS core synthesis) (EC 2.4.1.56), no gene assigned.
- CMP-3-deoxy-D-manno-octulosonate + 2,3,23-Tetrakis(beta-hydroxymyristoyl)-D-glucosaminyl-1,6-beta-D-glucosamine 1,4-bisphosphate -> CMP + H+ + KDO-lipid IV(A) in the cytosol. 3-deoxy-D-manno-octulosonic acid transferase (EC 2.4.99.12), no gene assigned.
- Sedoheptulose 7-phosphate <-> D-Glycero-D-manno-heptose 7-phosphate in the cytosol. sedoheptulose 7-phosphate isomerase (reversible), no gene assigned.
- ATP + D-Glycero-D-manno-heptose 7-phosphate -> ADP + D-Glycero-D-manno-heptose 1,7-bisphosphate + H+ in the cytosol. D-glycero-D-manno-heptose 7-phosphate kinase, no gene assigned.
- D-Glycero-D-manno-heptose 1,7-bisphosphate + H2O -> D-Glycero-D-manno-heptose 1-phosphate + phosphate in the cytosol. D-glycero-D-manno-heptose 1,7-bisphosphate phosphatase, no gene assigned.
- ATP + D-Glycero-D-manno-heptose 1-phosphate + H+ -> ADP-D-glycero-D-manno-heptose + Diphosphate in the cytosol. D-glycero-D-manno-hepose 1-phosphate adenyltransferase (EC 2.7.7.70), no gene assigned.
- ADP-D-glycero-D-manno-heptose -> ADP-L-glycero-D-manno-heptose in the cytosol. ADP-D-glycero-D-manno-heptose epimerase (EC 5.1.3.20), no gene assigned.
- dTDP-4-dehydro-6-deoxy-L-mannose(2-) + H+ + NADPH <-> dTDP-L-rhamnose + NADP+ in the cytosol. dTDP-4-dehydrorhamnose reductase, reversible, encoded by Carnobacterium_maltaromaticum_S39_bc39__testmultiplegenomes.RAST.CDS.3771 or Carnobacterium_maltaromaticum_S39_bc39__testmultiplegenomes.RAST.CDS.3770.
- H2O + UDP-3-O-(3-hydroxytetradecanoyl)-N-acetylglucosamine -> Acetate + UDP-3-O-(3-hydroxytetradecanoyl)-D-glucosamine in the cytosol. UDP-3-O-acetylglucosamine deacetylase (EC 3.5.1.108), no gene assigned.
- (R)-3-Hydroxytetradecanoyl-[acyl-carrier protein] + UDP-3-O-(3-hydroxytetradecanoyl)-D-glucosamine -> acyl carrier protein + H+ + UDP-2,3-bis(3-hydroxytetradecanoyl)glucosamine in the cytosol. UDP-3-O-(3-hydroxymyristoyl)glucosamine acyltransferase (EC 2.3.1.191), no gene assigned.
- 2,3-Bis(3-hydroxytetradecanoyl)-beta-D-glucosaminyl 1-phosphate + UDP-2,3-bis(3-hydroxytetradecanoyl)glucosamine -> H+ + Lipid A Disaccharide + UDP in the cytosol. Lipid A disaccaride synthase (EC 2.4.1.182), no gene assigned.
- ATP + Lipid A Disaccharide -> ADP + H+ + 2,3,23-Tetrakis(beta-hydroxymyristoyl)-D-glucosaminyl-1,6-beta-D-glucosamine 1,4-bisphosphate in the cytosol. Tetraacyldisaccharide 4kinase (EC 2.7.1.130), no gene assigned.
- H2O + UDP-2,3-bis(3-hydroxytetradecanoyl)glucosamine -> 2 H+ + 2,3-Bis(3-hydroxytetradecanoyl)-beta-D-glucosaminyl 1-phosphate + UMP in the cytosol. UDP-sugar hydrolase (EC 3.6.1.54), no gene assigned.

Genes: Carnobacterium_maltaromaticum_S39_bc39__testmultiplegenomes.RAST.CDS.3771, Carnobacterium_maltaromaticum_S39_bc39__testmultiplegenomes.RAST.CDS.3770